# Secondary Metabolites: Glyoxylate Cycle (SMP0455493)

Organism: Bacteroides fragilis 3_1_12
Category: Metabolite Pathway / Metabolic
Propagated by homology from SMP0000983

## Description
The glyoxylate cycle starts with the interaction of Acetyl-Coa with a water molecule and Oxalacetic acid interact through a Citrate synthase resulting in a release of a coenzyme a and citric acid. The citric acid gets dehydrated through a citrate hydro-lyase resulting in the release of a water molecule and cis-Aconitic acid. The cis-Aconitic acid is then hydrated in an reversible reaction through an aconitate hydratase resulting in an Isocitric acid. The isocitric acid then interacts in a reversible reaction through isocitrate lyase resulting in the release of a succinic acid and a glyoxylic acid. The glyoxylic acid then reacts in a reversible reaction with an acetyl-coa, and a water molecule in a reversible reaction, resulting in a release of a coenzyme A, a hydrogen ion and an L-malic acid. The L-malic acid interacts in a reversible reaction through a NAD driven malate dehydrogenase resulting in the release of NADH, a hydrogen ion and an Oxalacetic acid.